One subsystem of Phenylobacterium-zucineum (paromita98/RECONSTRUCTION-OF-GENOME-SCALE-METABOLIC-MODEL), a genome-scale metabolic model of Phenylobacterium zucineum: 25 reactions and 11 genes.

1. D-Glucose-6-phosphate phosphohydrolase, EC 3.1.3.58, 3.1.3.9
   H2O + D-glucose-6-phosphate -> D-Glucose + Phosphate  (cytosol)

2. (S)-malate:NAD+ oxidoreductase, EC 1.1.1.37
   NAD + L-Malate <-> H+ + NADH + Oxaloacetate  (cytosol)
   Genes: NC_011144_1_141459_142436

3. GTP:oxaloacetate carboxy-lyase (adding GTP;phosphoenolpyruvate-forming), EC 4.1.1.32
   Oxaloacetate + GTP -> CO2 + Phosphoenolpyruvate + GDP  (cytosol)
   Genes: NC_011144_1_2526556_2524745

4. 2-phospho-D-glycerate hydro-lyase (phosphoenolpyruvate-forming), EC 4.2.1.11
   2-Phospho-D-glycerate <-> H2O + Phosphoenolpyruvate  (cytosol)
   Genes: NC_011144_1_1957917_1956661

5. ITP:oxaloacetate carboxy-lyase (adding ITP; phosphoenolpyruvate-forming), EC 4.1.1.32
   Oxaloacetate + ITP -> CO2 + Phosphoenolpyruvate + IDP  (cytosol)
   Genes: NC_011144_1_2526556_2524745

6. Pyruvate:carbon-dioxide ligase (ADP-forming), EC 6.4.1.1
   Pyruvate + ATP + H2CO3 -> H+ + ADP + Phosphate + Oxaloacetate  (cytosol)

7. D-Fructose-1,6-bisphosphate 1-phosphohydrolase, EC 3.1.3.11
   H2O + D-fructose-1,6-bisphosphate -> Phosphate + D-fructose-6-phosphate  (cytosol)
   Genes: NC_011144_1_1851404_1850484

8. D-glucose-6-phosphate aldose-ketose-isomerase, EC 5.3.1.9
   D-glucose-6-phosphate <-> D-fructose-6-phosphate  (cytosol)
   Genes: NC_011144_1_327103_328590

9. beta-D-Glucose 6-phosphate ketol-isomerase, EC 5.3.1.9
   beta-D-Glucose 6-phosphate <-> D-fructose-6-phosphate  (cytosol)
   Genes: NC_011144_1_327103_328590

10. D-fructose-1,6-bisphosphate D-glyceraldehyde-3-phosphate-lyase (glycerone-phosphate-forming), EC 4.1.2.13, 4.1.2.7
   D-fructose-1,6-bisphosphate <-> Glycerone-phosphate + Glyceraldehyde3-phosphate  (cytosol)

11. D-glyceraldehyde-3-phosphate aldose-ketose-isomerase, EC 5.3.1.1
   Glyceraldehyde3-phosphate <-> Glycerone-phosphate  (cytosol)
   Genes: NC_011144_1_1963634_1962912

12. Sedoheptulose 1,7-bisphosphate D-glyceraldehyde-3-phosphate-lyase, EC 4.1.2.13, 4.1.2.7
   Sedoheptulose 1,7-bisphosphate <-> Glycerone-phosphate + D-Erythrose4-phosphate  (cytosol)

13. D-Fructose 1-phosphate D-glyceraldehyde-3-phosphate-lyase, EC 4.1.2.13, 4.1.2.7
   D-fructose-1-phosphate <-> Glycerone-phosphate + D-Glyceraldehyde  (cytosol)

14. beta-D-fructose-1,6-bisphosphate D-glyceraldehyde-3-phosphate-lyase (glycerone-phosphate-forming), EC 4.1.2.13, 4.1.2.7
   1,6-di-O-phosphonato-beta-D-fructofuranose <-> Glycerone-phosphate + Glyceraldehyde3-phosphate  (cytosol)

15. D-Glyceraldehyde-3-phosphate:NAD+ oxidoreductase(phosphorylating), EC 1.2.1.12
   Phosphate + NAD + Glyceraldehyde3-phosphate <-> H+ + NADH + 1,3-Bisphospho-D-glycerate  (cytosol)
   Genes: NC_011144_1_3621700_3622704

16. ATP:3-phospho-D-glycerate 1-phosphotransferase, EC 2.7.2.3
   3-Phosphoglycerate + ATP <-> ADP + 1,3-Bisphospho-D-glycerate  (cytosol)
   Genes: NC_011143_1_47366_46185 or NC_011144_1_3622724_3623923

17. 2,3-bisphospho-D-glycerate 2-phosphohydrolase, EC 5.4.2.11, 3.1.3.13
   H2O + DPG -> 2 H+ + 3-Phosphoglycerate + Phosphate  (cytosol)
   Genes: NC_011143_1_32665_31997 or NC_011144_1_3378067_3377366

18. 2-Phospho-D-glycerate 2,3-phosphomutase, EC 5.4.2.11, 3.1.3.13
   2-Phospho-D-glycerate <-> 3-Phosphoglycerate  (cytosol)
   Genes: NC_011143_1_32665_31997 or NC_011144_1_3378067_3377366

19. alpha-D-Glucose 6-phosphate ketol-isomerase, EC 5.3.1.9
   D-glucose-6-phosphate <-> beta-D-Glucose 6-phosphate  (cytosol)
   Genes: NC_011144_1_327103_328590

20. D-Glucose-6-phosphate phosphohydrolase, EC 3.1.3.58, 3.1.3.9
   H2O + beta-D-Glucose 6-phosphate -> beta-D-Glucose + Phosphate  (cytosol)

21. 3-Phospho-D-erythronate hydro-lyase, EC 4.2.1.11
   3-Phospho-D-erythronate <-> H2O + Phosphoenol-4-deoxy-3-tetrulosonate  (cytosol)
   Genes: NC_011144_1_1957917_1956661

22. alpha-D-Glucose 6-phosphate phosphohydrolase, EC 3.1.3.58, 3.1.3.9
   H2O + 6-O-phosphonato-alpha-D-glucopyranose -> Phosphate + ALPHA-D-GLUCOSE  (cytosol)

23. alpha-D-Glucose 6-phosphate ketol-isomerase, EC 5.3.1.9
   6-O-phosphonato-alpha-D-glucopyranose <-> 6-O-phosphonato-beta-D-fructofuranose  (cytosol)
   Genes: NC_011144_1_327103_328590

24. beta-D-Fructose 1,6-bisphosphate 1-phosphohydrolase, EC 3.1.3.11
   H2O + 1,6-di-O-phosphonato-beta-D-fructofuranose -> Phosphate + 6-O-phosphonato-beta-D-fructofuranose  (cytosol)
   Genes: NC_011144_1_1851404_1850484

25. Fructose-bisphosphatase, EC 3.1.3.11
   H2O + 1,6-di-O-phosphonato-beta-D-fructofuranose -> Phosphate + D-fructose-6-phosphate  (cytosol)
   Genes: NC_011144_1_1851404_1850484

Subsystem: gluconeogenesis III